Nucleotide interconversion in Streptococcus mutans TCI 177
Subsystem of AGORA2 Streptococcus mutans TCI 177, a genome-scale metabolic model of Streptococcus mutans TCI 177, version 2.01. It holds 49 reactions and 48 genes.

1. Adenylate Kinase, EC 2.7.4.3
   AMP + ATP <-> 2 ADP  (cytosol)
   Genes: I6L88_RS07980 or K9C_RS0108900

2. Adenylate Cyclase, EC 4.6.1.1
   ATP -> 3,5-cyclic AMP(1-) + Diphosphate  (cytosol)
   Genes: (K9C_RS0104710 or I6L88_RS04170) or (K9C_RS0104710 or I6L88_RS04170)

3. ADPribose Diphosphatase, EC 3.6.1.13
   ADPribose + Water -> AMP + 2 proton + alpha-D-Ribose 5-phosphate  (cytosol)
   Genes: K9C_RS0107290 or WP_002263556.1 or I6L88_RS01585 or K9C_RS0106285

4. Adenylosuccinate Synthase, EC 6.3.4.4
   L-aspartate + GTP + IMP -> N6-(1,2-Dicarboxyethyl)-AMP + GDP + 2 proton + hydrogenphosphate  (cytosol)
   Genes: K9C_RS0101140 or WP_002262728.1

5. 3, 5-Bisphosphate Nucleotidase, EC 3.1.3.7, 3.1.3.97
   Water + adenosine 3,5-bismonophosphate(4-) -> AMP + hydrogenphosphate  (cytosol)

6. ATPcytidine 5-Phosphotransferase, EC 2.7.1.213, 2.7.1.48
   ATP + Cytidine -> ADP + CMP + proton  (cytosol)
   Genes: K9C_RS0106180 or WP_002262709.1

7. cytidine kinase (GTP), EC 2.7.1.213, 2.7.1.48
   Cytidine + GTP -> CMP + GDP + proton  (cytosol)
   Genes: K9C_RS0106180 or WP_002262709.1

8. ITPcytidine 5-phosphotransferase, EC 2.7.4.14
   Cytidine + ITP(3-) -> CMP + proton + IDP(3-)  (cytosol)
   Genes: K9C_RS0103095 or WP_002266688.1

9. Cytidylate Kinase (CMP), EC 2.7.4.14, 2.7.4.25
   ATP + CMP <-> ADP + CDP  (cytosol)
   Genes: WP_002266688.1 or K9C_RS0103095

10. Ribonucleoside-Diphosphate Reductase (CDP), EC 1.17.4.1
   CDP + Reduced thioredoxin -> dCDP + Water + Oxidized thioredoxin  (cytosol)
   Genes: K9C_RS0102990 and K9C_RS0107955 and K9C_RS0102995

11. Cytidylate Kinase (dCMP), EC 2.7.4.13, 2.7.4.14, 2.7.4.25
   ATP + dCMP <-> ADP + dCDP  (cytosol)
   Genes: WP_002266688.1 or K9C_RS0103095

12. Deoxyguanylate Kinase (dGMP:ATP), EC 2.7.4.12, 2.7.4.13, 2.7.4.8
   ATP + dGMP <-> ADP + dGDP  (cytosol)
   Genes: (K9C_RS0102100 or WP_002266356.1) or (WP_002266356.1 or K9C_RS0102100)

13. Deoxyuridine Kinase (ATP:Deoxyuridine), EC 2.7.1.145, 2.7.1.21
   ATP + Deoxyuridine -> ADP + dUMP + proton  (cytosol)
   Genes: WP_002266760.1 or K9C_RS0104885

14. Thymidylate Synthase, EC 2.1.1.45
   dUMP + 5,10-Methylenetetrahydrofolate -> 7,8-Dihydrofolate + dTMP  (cytosol)
   Genes: K9C_RS0104195 or I6L88_RS04600

15. DTMP Kinase, EC 2.7.4.12, 2.7.4.13, 2.7.4.9
   ATP + dTMP -> ADP + dTDP  (cytosol)
   Genes: K9C_RS0107430 or tmk

16. Nucleoside-Diphosphate Kinase (ATP:dTDP), EC 2.7.4.6
   ATP + dTDP <-> ADP + dTTP  (cytosol)

17. ATP:dUMP Phosphotransferase, EC 3.2.1.18
   ATP + dUMP <-> ADP + dUDP  (cytosol)
   Genes: (K9C_RS0102100 or WP_002266356.1) or tmk

18. Deoxyuridine Phosphorylase, EC 2.4.2.1, 2.4.2.2, 2.4.2.3, 2.4.2.4
   Deoxyuridine + hydrogenphosphate <-> 2-Deoxy-D-ribose 1-phosphate + uracil  (cytosol)
   Genes: (K9C_RS0105530 or K9C_RS0105520) or (WP_019321236.1 or K9C_RS0105060) or (WP_002263785.1 or WP_002289755.1 or WP_002264102.1)

19. Guanylate Kinase (GMP:ATP), EC 2.7.4.8
   ATP + GMP <-> ADP + GDP  (cytosol)
   Genes: (K9C_RS0102100 or WP_002266356.1) or (K9C_RS0102100 or WP_002266356.1)

20. IMP Dehydrogenase, EC 1.1.1.205
   Water + IMP + Nicotinamide adenine dinucleotide -> proton + Nicotinamide adenine dinucleotide - reduced + Xanthosine 5-phosphate  (cytosol)
   Genes: K9C_RS0109605 or WP_002262457.1

21. 5-Nucleotidase (XMP), EC 3.1.3.5
   Water + Xanthosine 5-phosphate -> hydrogenphosphate + xanthosine  (cytosol)
   Genes: K9C_RS0105450 or WP_032525270.1

22. Purine-Nucleoside Phosphorylase (Xanthosine), EC 2.4.2.-, 2.4.2.1
   hydrogenphosphate + xanthosine <-> alpha-D-Ribose 1-phosphate + Xanthine  (cytosol)
   Genes: (K9C_RS0105520 or K9C_RS0105530) or (WP_002264102.1 or WP_002289755.1 or WP_002263785.1)

23. Purine-Nucleoside Phosphorylase (Adenosine), EC 2.4.2.1
   Adenosine + hydrogenphosphate <-> Adenine + alpha-D-Ribose 1-phosphate  (cytosol)
   Genes: (K9C_RS0105530 or K9C_RS0105520) or (WP_002264102.1 or WP_002289755.1 or WP_002263785.1)

24. Guanosine Aminohydrolase, EC 3.5.4.15
   Guanosine + Water + proton <-> Ammonium + xanthosine  (cytosol)
   Genes: K9C_RS0105665 or WP_019312567.1

25. Inosine hydrolase, EC 3.2.2.8
   Water + Inosine -> Hypoxanthine + D-ribose  (cytosol)
   Genes: WP_002272917.1

26. Nucleoside-Diphosphate Kinase (ATP:GDP), EC 2.7.4.6
   ATP + GDP <-> ADP + GTP  (cytosol)

27. Nucleoside-Diphosphate Kinase (ATP:UDP), EC 2.7.4.6
   ATP + UDP <-> ADP + UTP  (cytosol)

28. CTP Synthase (NH3), EC 6.3.4.2
   ATP + Ammonium + UTP -> ADP + CTP + 2 proton + hydrogenphosphate  (cytosol)
   Genes: K9C_RS0100415 or (K9C_RS0101445 or WP_002271220.1)

29. ribonucleoside-triphosphate reductase (CTP), EC 1.17.4.2
   CTP + Reduced thioredoxin -> dCTP + Water + Oxidized thioredoxin  (cytosol)
   Genes: K9C_RS0109225

30. UTPcytidine 5-phosphotransferase, EC 2.7.1.48
   Cytidine + UTP -> CMP + proton + UDP  (cytosol)
   Genes: K9C_RS0106180 or WP_002262709.1

31. ribonucleoside-triphosphate reductase (UTP), EC 1.17.4.2
   Reduced thioredoxin + UTP -> dUTP + Water + Oxidized thioredoxin  (cytosol)
   Genes: K9C_RS0109225

32. ATP:nucleoside-phosphate phosphotransferase
   ATP + Nucleoside phosphate <-> ADP + Nucleoside diphosphate  (cytosol)
   Genes: WP_002266356.1 or K9C_RS0102100

33. 5-Nucleotidase (dAMP), EC 3.1.3.5, 3.1.3.89
   dAMP(2-) + Water -> 2-deoxyadenosine + hydrogenphosphate  (cytosol)
   Genes: K9C_RS0105450 or WP_032525270.1

34. Deoxyadenosine Deaminase, EC 3.5.4.4
   2-deoxyadenosine + Water + proton -> Deoxyinosine + Ammonium  (cytosol)
   Genes: WP_032497965.1 or K9C_RS0105820

35. 5-Nucleotidase (AMP), EC 3.1.3.5
   AMP + Water -> Adenosine + hydrogenphosphate  (cytosol)
   Genes: K9C_RS0105450 or WP_032525270.1

36. Adenosine Kinase, EC 2.7.1.20, 2.7.1.74
   Adenosine + ATP -> ADP + AMP + proton  (cytosol)
   Genes: WP_019315432.1 or K9C_RS0107190

37. 5-Nucleotidase (dGMP), EC 3.1.3.5, 3.1.3.89
   dGMP + Water -> Deoxyguanosine + hydrogenphosphate  (cytosol)
   Genes: WP_032525270.1 or K9C_RS0105450

38. 5-Nucleotidase (GMP), EC 3.1.3.5
   GMP + Water -> Guanosine + hydrogenphosphate  (cytosol)
   Genes: K9C_RS0105450 or WP_032525270.1

39. Ribonucleoside-Diphosphate Reductase (ADP), EC 1.17.4.1
   ADP + Reduced thioredoxin -> dADP + Water + Oxidized thioredoxin  (cytosol)
   Genes: K9C_RS0102995 and K9C_RS0107955 and K9C_RS0102990

40. guanylate kinase (GMPdATP), EC 2.7.4.8
   dATP + GMP <-> dADP + GDP  (cytosol)
   Genes: WP_002266356.1 or K9C_RS0102100

41. ATP:AMP Phosphotransferase Ec:2.7.4.11
   ATP + dAMP(2-) <-> ADP + dADP  (cytosol)
   Genes: I6L88_RS07980 or K9C_RS0108900

42. Ribonucleoside-Diphosphate Reductase (GDP), EC 1.17.4.1
   GDP + Reduced thioredoxin -> dGDP + Water + Oxidized thioredoxin  (cytosol)
   Genes: K9C_RS0102990 and K9C_RS0102995 and K9C_RS0107955

43. Ribonucleoside-Diphosphate Reductase (UDP), EC 1.17.4.1
   Reduced thioredoxin + UDP -> dUDP + Water + Oxidized thioredoxin  (cytosol)
   Genes: K9C_RS0102995 and K9C_RS0107955 and K9C_RS0102990

44. ribonucleoside-triphosphate reductase (ATP), EC 1.17.4.2
   ATP + Reduced thioredoxin -> dATP + Water + Oxidized thioredoxin  (cytosol)
   Genes: K9C_RS0109225

45. ribonucleoside-triphosphate reductase (GTP), EC 1.17.4.2
   GTP + Reduced thioredoxin -> dGTP + Water + Oxidized thioredoxin  (cytosol)
   Genes: K9C_RS0109225

46. Nucleoside triphosphate tripolyhydrolase, EC 3.1.5.1
   dGTP + Water -> Deoxyguanosine + triphosphate(5-)  (cytosol)
   Genes: K9C_RS0103205

47. adenylate kinase (Inorganic triphosphate), EC 2.7.4.3
   AMP + triphosphate(5-) <-> ADP + Diphosphate  (cytosol)
   Genes: I6L88_RS07980 or K9C_RS0108900

48. Thymidine Kinase (ATP:Thymidine), EC 2.7.1.145, 2.7.1.21
   ATP + Thymidine -> ADP + dTMP + proton  (cytosol)
   Genes: K9C_RS0104885 or WP_002266760.1

49. UMP Kinase, EC 2.7.4.14, 2.7.4.22, 2.7.4.4
   ATP + UMP <-> ADP + UDP  (cytosol)
   Genes: (K9C_RS0108900 or I6L88_RS07980) or (WP_002266356.1 or K9C_RS0102100)